Terpenoid backbone biosynthesis in Clostridium sp. CAG:590
Subsystem of 1262825.0 (lanl/friendlyNets), a genome-scale metabolic model of Clostridium sp. CAG:590. It holds 11 reactions and 7 genes.
The model file names no subsystems; reactions are grouped by the subsystem or pathway that their identifiers have in BiGG, VMH, KEGG or MetaCyc, so a group may be only a fragment of its pathway.

- 2-C-methyl-D-erythritol4-phosphate + NADP <-> 1-deoxy-D-xylulose5-phosphate + NADPH + H+ in the cytosol. 1-Deoxy-D-xylulose-5-phosphate isomeroreductase (EC 1.1.1.267), encoded by CCX86419.1.
- CTP + 2-C-methyl-D-erythritol4-phosphate -> PPi + 4--cytidine5-diphospho-2-C-methyl-D-erythritol in the cytosol. CTP: 2-C-Methyl-D-erythritol 4-phosphate cytidylyltransferase (EC 2.7.7.60), encoded by CCX86045.1.
- 4--cytidine5-diphospho-2-C-methyl-D-erythritol + ATP -> ADP + H+ + 2-phospho-4--cytidine5-diphospho-2-C-methyl-D-erythritol in the cytosol. ATP:4-(Cytidine 5'-diphospho)-2-C-methyl-D-erythritol 2-phosphotransferase (EC 2.7.1.148), encoded by CCX86165.1.
- 2-phospho-4--cytidine5-diphospho-2-C-methyl-D-erythritol <-> 2-C-methyl-D-erythritol2-4-cyclodiphosphate + CMP in the cytosol. 2-Phospho-4-(cytidine 5'-diphospho)-2-C-methyl-D-erythritol CMP-lyase (cyclizing) (EC 4.6.1.12), encoded by CCX85921.1.
- 2 H+ + 2-C-methyl-D-erythritol2-4-cyclodiphosphate + 2 Reducedferredoxin -> H2O + 1-Hydroxy-2-methyl-2-butenyl 4-diphosphate + 2 Oxidizedferredoxin in the cytosol. (E)-4-hydroxy-3-methylbut-2-en-1-yl-diphosphate:oxidized ferredoxinoxidoreductase (hydrating) (EC 1.17.7.1), no gene assigned.
- NADPH + H+ + 1-Hydroxy-2-methyl-2-butenyl 4-diphosphate -> H2O + NADP + Isopentenyldiphosphate in the cytosol. isopentenyl-diphosphate:NAD(P)+ oxidoreductase (EC 1.17.1.2), no gene assigned.
- Isopentenyldiphosphate <-> DMAPP in the cytosol. Isopentenyl-diphosphate delta3-delta2-isomerase (EC 5.3.3.2), encoded by CCX89649.1.
- Isopentenyldiphosphate + DMAPP -> PPi + H+ + Geranyldiphosphate in the cytosol. Dimethylallyl-diphosphate:isopentenyl-diphosphate (EC 2.5.1.1), no gene assigned.
- Geranyldiphosphate + Isopentenyldiphosphate -> PPi + H+ + Farnesyldiphosphate in the cytosol. Geranyl-diphosphate:isopentenyl-diphosphate geranyltrans-transferase (EC 2.5.1.10), encoded by CCX88418.1.
- 4 Isopentenyldiphosphate + Farnesyldiphosphate -> 4 PPi + 4 H+ + all-trans-Heptaprenyl diphosphate in the cytosol. (2E,6E)-farnesyl-diphosphate:isopentenyl-diphosphate farnesyltranstransferase (adding 4 isopentenyl units) (EC 2.5.1.30), encoded by CCX88832.1.
- 7 Isopentenyldiphosphate + trans,trans,cis-Geranylgeranyl diphosphate -> 7 PPi + 7 H+ + Bactoprenyl diphosphate in the cytosol. (2E,6E)-farnesyl-diphosphate:isopentenyl-diphosphate cistransferase (adding 8 isopentenyl units) (EC 2.5.1.31), no gene assigned.

Genes: CCX86419.1, CCX89649.1, CCX85921.1, CCX86165.1, CCX86045.1, CCX88418.1, CCX88832.1